Model Exported from COBRA Toolbox (MauxFear/MAFBA): Purine and Pyrimidine Biosynthesis
Organism: Escherichia coli str. K-12 substr. MG1655
39 reactions and 25 genes.

1. CTP synthase (glutamine) (CTPS2), EC 6.3.4.2
   ATP [cytosol] + UTP [cytosol] + L-Glutamine [cytosol] + H2O [cytosol] → 2 H+ [cytosol] + CTP [cytosol] + ADP [cytosol] + Phosphate [cytosol] + L-Glutamate [cytosol] + 0.00683355 P [unknownCompartment4]
   Genes: pyrG

2. Aspartate carbamoyltransferase (ASPCT), EC 2.1.3.2
   L-Aspartate [cytosol] + Carbamoyl phosphate [cytosol] → H+ [cytosol] + Phosphate [cytosol] + N-Carbamoyl-L-aspartate [cytosol] + 3.59859e-05 P [unknownCompartment4]
   Genes: (pyrI and pyrB) or pyrB

3. Dihydroorotase (DHORTS_b), EC 3.5.2.3
   H+ [cytosol] + N-Carbamoyl-L-aspartate [cytosol] → (S)-Dihydroorotate [cytosol] + H2O [cytosol] + 9.34513e-05 P [unknownCompartment4]
   Genes: pyrC

4. Dihydroorotic acid (menaquinone-8) (DHORD5), EC 1.3.5.2
   (S)-Dihydroorotate [cytosol] + Menaquinone 8 [cytosol] → Orotate [cytosol] + Menaquinol 8 [cytosol] + 0.000195483 P [unknownCompartment4]
   Genes: pyrD

5. Orotate phosphoribosyltransferase (ORPT_b), EC 2.4.2.10
   5-Phospho-alpha-D-ribose 1-diphosphate [cytosol] + Orotate [cytosol] → Orotidine 5'-phosphate [cytosol] + Diphosphate [cytosol] + 0.00189064 P [unknownCompartment4]
   Genes: pyrE

6. Orotidine-5'-phosphate decarboxylase (OMPDC), EC 4.1.1.23
   H+ [cytosol] + Orotidine 5'-phosphate [cytosol] → UMP [cytosol] + CO2 [cytosol] + 0.000273465 P [unknownCompartment4]
   Genes: pyrF

7. Orotate phosphoribosyltransferase (ORPT_f), EC 2.4.2.10
   Orotidine 5'-phosphate [cytosol] + Diphosphate [cytosol] → 5-Phospho-alpha-D-ribose 1-diphosphate [cytosol] + Orotate [cytosol] + 0.00526792 P [unknownCompartment4]
   Genes: pyrE

8. Glutamine phosphoribosyldiphosphate amidotransferase (GLUPRT), EC 2.4.2.14
   L-Glutamine [cytosol] + H2O [cytosol] + 5-Phospho-alpha-D-ribose 1-diphosphate [cytosol] → Diphosphate [cytosol] + L-Glutamate [cytosol] + 5-Phospho-beta-D-ribosylamine [cytosol] + 0.000423061 P [unknownCompartment4]
   Genes: purF

9. Phosphoribosylglycinamide synthase (PRAGSr_f), EC 6.3.4.13
   ATP [cytosol] + Glycine [cytosol] + 5-Phospho-beta-D-ribosylamine [cytosol] → H+ [cytosol] + ADP [cytosol] + Phosphate [cytosol] + N1-(5-Phospho-D-ribosyl)glycinamide [cytosol] + 0.00286064 P [unknownCompartment4]
   Genes: purD

10. GAR transformylase-T (GART), EC 2.1.2.-
   ATP [cytosol] + Formate [cytosol] + N1-(5-Phospho-D-ribosyl)glycinamide [cytosol] → H+ [cytosol] + ADP [cytosol] + Phosphate [cytosol] + N2-Formyl-N1-(5-phospho-D-ribosyl)glycinamide [cytosol] + 0.00110192 P [unknownCompartment4]
   Genes: purT

11. Phosphoribosylformylglycinamidine synthase (PRFGS), EC 6.3.5.3
   ATP [cytosol] + L-Glutamine [cytosol] + H2O [cytosol] + N2-Formyl-N1-(5-phospho-D-ribosyl)glycinamide [cytosol] → 2-(Formamido)-N1-(5-phospho-D-ribosyl)acetamidine [cytosol] + H+ [cytosol] + ADP [cytosol] + Phosphate [cytosol] + L-Glutamate [cytosol] + 0.0246541 P [unknownCompartment4]
   Genes: purL

12. Phosphoribosylaminoimidazole synthase (PRAIS), EC 6.3.3.1
   2-(Formamido)-N1-(5-phospho-D-ribosyl)acetamidine [cytosol] + ATP [cytosol] → 2 H+ [cytosol] + ADP [cytosol] + 5-amino-1-(5-phospho-D-ribosyl)imidazole [cytosol] + Phosphate [cytosol] + 0.0148741 P [unknownCompartment4]
   Genes: purM

13. Phosphoribosylaminoimidazole carboxylase (AIRC2), EC 6.3.4.18
   5-amino-1-(5-phospho-D-ribosyl)imidazole [cytosol] + ATP [cytosol] + Bicarbonate [cytosol] → H+ [cytosol] + ADP [cytosol] + Phosphate [cytosol] + 5-phosphoribosyl-5-carboxyaminoimidazole [cytosol] + 0.00291532 P [unknownCompartment4]
   Genes: purK

14. Phosphoribosylaminoimidazole carboxylase (mutase rxn) (AIRC3_b), EC 5.4.99.18
   5-phosphoribosyl-5-carboxyaminoimidazole [cytosol] → 5-amino-1-(5-phospho-D-ribosyl)imidazole-4-carboxylate [cytosol] + 0.0005 P [unknownCompartment4]
   Genes: purE

15. Phosphoribosylaminoimidazole carboxylase (mutase rxn) (AIRC3_f), EC 5.4.99.18
   5-amino-1-(5-phospho-D-ribosyl)imidazole-4-carboxylate [cytosol] → 5-phosphoribosyl-5-carboxyaminoimidazole [cytosol] + 0.000496795 P [unknownCompartment4]
   Genes: purE

16. Phosphoribosylaminoimidazolesuccinocarboxamide synthase (PRASCSi), EC 6.3.2.6
   5-amino-1-(5-phospho-D-ribosyl)imidazole-4-carboxylate [cytosol] + L-Aspartate [cytosol] + ATP [cytosol] → H+ [cytosol] + ADP [cytosol] + Phosphate [cytosol] + (S)-2-[5-Amino-1-(5-phospho-D-ribosyl)imidazole-4-carboxamido]succinate [cytosol] + 0.00060034 P [unknownCompartment4]
   Genes: purC

17. Adenylosuccinate lyase (ADSL2r_f), EC 4.3.2.2
   (S)-2-[5-Amino-1-(5-phospho-D-ribosyl)imidazole-4-carboxamido]succinate [cytosol] → 5-Amino-1-(5-Phospho-D-ribosyl)imidazole-4-carboxamide [cytosol] + Fumarate [cytosol] + 0.00320953 P [unknownCompartment4]
   Genes: purB

18. Phosphoribosylaminoimidazolecarboxamide formyltransferase (AICART_f), EC 2.1.2.3
   10-Formyltetrahydrofolate [cytosol] + 5-Amino-1-(5-Phospho-D-ribosyl)imidazole-4-carboxamide [cytosol] → 5,6,7,8-Tetrahydrofolate [cytosol] + 5-Formamido-1-(5-phospho-D-ribosyl)imidazole-4-carboxamide [cytosol] + 0.00185102 P [unknownCompartment4]
   Genes: purH

19. IMP cyclohydrolase (IMPC_b), EC 3.5.4.10
   5-Formamido-1-(5-phospho-D-ribosyl)imidazole-4-carboxamide [cytosol] → IMP [cytosol] + H2O [cytosol] + 0.00290567 P [unknownCompartment4]
   Genes: purH

20. IMP cyclohydrolase (IMPC_f), EC 3.5.4.10
   IMP [cytosol] + H2O [cytosol] → 5-Formamido-1-(5-phospho-D-ribosyl)imidazole-4-carboxamide [cytosol] + 0.00290567 P [unknownCompartment4]
   Genes: purH

21. Phosphoribosylaminoimidazolecarboxamide formyltransferase (AICART_b), EC 2.1.2.3
   5,6,7,8-Tetrahydrofolate [cytosol] + 5-Formamido-1-(5-phospho-D-ribosyl)imidazole-4-carboxamide [cytosol] → 10-Formyltetrahydrofolate [cytosol] + 5-Amino-1-(5-Phospho-D-ribosyl)imidazole-4-carboxamide [cytosol] + 0.00499775 P [unknownCompartment4]
   Genes: purH

22. Phosphoribosylglycinamide formyltransferase (GARFT_f), EC 2.1.2.2
   10-Formyltetrahydrofolate [cytosol] + N1-(5-Phospho-D-ribosyl)glycinamide [cytosol] → H+ [cytosol] + 5,6,7,8-Tetrahydrofolate [cytosol] + N2-Formyl-N1-(5-phospho-D-ribosyl)glycinamide [cytosol] + 0.0007503 P [unknownCompartment4]
   Genes: purN

23. Phosphoribosylglycinamide formyltransferase (GARFT_b), EC 2.1.2.2
   H+ [cytosol] + 5,6,7,8-Tetrahydrofolate [cytosol] + N2-Formyl-N1-(5-phospho-D-ribosyl)glycinamide [cytosol] → 10-Formyltetrahydrofolate [cytosol] + N1-(5-Phospho-D-ribosyl)glycinamide [cytosol] + 0.0007503 P [unknownCompartment4]
   Genes: purN

24. Phosphoribosylglycinamide synthase (PRAGSr_b), EC 6.3.4.13
   H+ [cytosol] + ADP [cytosol] + Phosphate [cytosol] + N1-(5-Phospho-D-ribosyl)glycinamide [cytosol] → ATP [cytosol] + Glycine [cytosol] + 5-Phospho-beta-D-ribosylamine [cytosol] + 0.00870629 P [unknownCompartment4]
   Genes: purD

25. Adenylosuccinate lyase (ADSL2r_b), EC 4.3.2.2
   5-Amino-1-(5-Phospho-D-ribosyl)imidazole-4-carboxamide [cytosol] + Fumarate [cytosol] → (S)-2-[5-Amino-1-(5-phospho-D-ribosyl)imidazole-4-carboxamido]succinate [cytosol] + 0.00774714 P [unknownCompartment4]
   Genes: purB

26. IMP dehydrogenase (IMPD), EC 1.1.1.205
   Nicotinamide adenine dinucleotide [cytosol] + IMP [cytosol] + H2O [cytosol] → H+ [cytosol] + Xanthosine 5'-phosphate [cytosol] + Nicotinamide adenine dinucleotide - reduced [cytosol] + 0.00174427 P [unknownCompartment4]
   Genes: guaB

27. GMP synthase (GMPS2), EC 6.3.5.2
   ATP [cytosol] + L-Glutamine [cytosol] + Xanthosine 5'-phosphate [cytosol] + H2O [cytosol] → 2 H+ [cytosol] + Diphosphate [cytosol] + L-Glutamate [cytosol] + GMP [cytosol] + AMP [cytosol] + 0.0594818 P [unknownCompartment4]
   Genes: guaA

28. GMP reductase (GMPR), EC 1.7.1.7
   2 H+ [cytosol] + GMP [cytosol] + Nicotinamide adenine dinucleotide phosphate - reduced [cytosol] → IMP [cytosol] + Ammonium [cytosol] + Nicotinamide adenine dinucleotide phosphate [cytosol] + 0.0581966 P [unknownCompartment4]
   Genes: guaC

29. Adenylosuccinate synthase (ADSS), EC 6.3.4.4
   L-Aspartate [cytosol] + IMP [cytosol] + GTP [cytosol] → 2 H+ [cytosol] + Phosphate [cytosol] + GDP [cytosol] + N6-(1,2-Dicarboxyethyl)-AMP [cytosol] + 0.0129792 P [unknownCompartment4]
   Genes: purA

30. Adenylsuccinate lyase (ADSL1r_f), EC 4.3.2.2
   N6-(1,2-Dicarboxyethyl)-AMP [cytosol] → Fumarate [cytosol] + AMP [cytosol] + 0.00387357 P [unknownCompartment4]
   Genes: purB

31. Fumarate dependent DHORD (DHORDfum), EC 1.3.98.1
   (S)-Dihydroorotate + Fumarate → Orotate + Succinate  (cytosol)

32. Adenylsuccinate lyase (ADSL1r_b), EC 4.3.2.2
   Fumarate [cytosol] + AMP [cytosol] → N6-(1,2-Dicarboxyethyl)-AMP [cytosol] + 0.00774714 P [unknownCompartment4]
   Genes: purB

33. GMP synthase (GMPS), EC 6.3.5.2
   Ammonium [cytosol] + ATP [cytosol] + Xanthosine 5'-phosphate [cytosol] → 2 H+ [cytosol] + Diphosphate [cytosol] + GMP [cytosol] + AMP [cytosol] + 0.00370684 P [unknownCompartment4]
   Genes: guaA

34. Dihydroorotase (DHORTS_f), EC 3.5.2.3
   (S)-Dihydroorotate [cytosol] + H2O [cytosol] → H+ [cytosol] + N-Carbamoyl-L-aspartate [cytosol] + 0.00989709 P [unknownCompartment4]
   Genes: pyrC

35. Dihydoorotic acid dehydrogenase (quinone8) (DHORD2), EC 1.3.5.2
   (S)-Dihydroorotate [cytosol] + Ubiquinone-8 [cytosol] → Ubiquinol-8 [cytosol] + Orotate [cytosol] + 0.000195483 P [unknownCompartment4]
   Genes: pyrD

36. Pseudouridine kinase (PSURIK), EC 2.7.1.83
   Pseudouridine [cytosol] + ATP [cytosol] → H+ [cytosol] + ADP [cytosol] + Pseudouridine 5 phosphate [cytosol] + 0.000988454 P [unknownCompartment4]
   Genes: psuK

37. YUMP synthetase (YUMPS_b), EC 4.2.1.70
   H2O [cytosol] + Pseudouridine 5 phosphate [cytosol] → Alpha-D-Ribose 5-phosphate [cytosol] + Uracil [cytosol] + 1.72208 P [unknownCompartment4]
   Genes: psuG

38. YUMP synthetase (YUMPS_f), EC 4.2.1.70
   Alpha-D-Ribose 5-phosphate [cytosol] + Uracil [cytosol] → H2O [cytosol] + Pseudouridine 5 phosphate [cytosol] + 1.72208 P [unknownCompartment4]
   Genes: psuG

39. Purine Nucleoside Phorphoramidase (PNSPA), EC 3.9.1.-
   GMP-N-?-(N-?-acetyl lysine methyl ester) 5'-phosphoramidate [cytosol] + H2O [cytosol] → N-?-acetyl lysine methyl ester [cytosol] + GMP [cytosol] + 0.00515315 P [unknownCompartment4]
   Genes: hinT

Genes: pyrD, purH, guaB, pyrC, pyrF, pyrE, purE, purB, guaA, pyrG, purA, pyrI, pyrB, purK, purT, purF, guaC, purN, purD, purL, purC, psuG, purM, psuK, hinT